AGORA2 Streptococcus pneumoniae GA60132: Glutathione metabolism
Organism: Streptococcus pneumoniae GA60132
5 reactions and 3 genes.

1. Alanyl Aminopeptidase (Cys-Gly) (AMPTASECG), EC 3.4.11.1, 3.4.11.2, 3.4.11.23, 3.4.13.-, 3.4.13.18
   L-cysteinylglycine + H2O -> L-cysteine + Glycine  (cytosol)
   Genes: CN39_RS08875 or CN39_RS04515
   Rhea 28786; KEGG R00899; MetaNetX MNXR95828

2. Gamma-Glutamylcysteine Synthetase (GLUCYS), EC 6.3.2.2
   ATP + L-cysteine + L-glutamate -> ADP + gamma-L-Glutamyl-L-cysteine + H+ + phosphate  (cytosol)
   Rhea 13288; KEGG R00894; MetaNetX MNXR100074

3. Glutathione Synthetase (GTHS), EC 6.3.2.3
   ATP + gamma-L-Glutamyl-L-cysteine + Glycine -> ADP + Reduced glutathione + H+ + phosphate  (cytosol)
   Rhea 13560; KEGG R00497; MetaNetX MNXR100450

4. glutathione disulfide reductase (GTHRD), EC 1.8.1.7
   2 Reduced glutathione + NADP+ <-> Oxidized glutathione + H+ + NADPH  (cytosol)
   Genes: CN39_RS07120
   MetaNetX MNXR2826

5. Gamma-glutamyltransferase (GGTA), EC 2.3.2.2
   L-cysteinylglycine + L-glutamate -> Reduced glutathione + H2O  (cytosol)
   MetaNetX MNXR31648